Cardiolipin Biosynthesis CL(15:0/i-15:0/i-15:0/20:0) (SMP0663529)

Organism: Rattus norvegicus
Category: Metabolite Pathway / Metabolic
Propagated by homology from SMP0223016

Description
Cardiolipin (CL) is an important component of the inner mitochondrial membrane where it constitutes about 20% of the total lipid composition. It is essential for the optimal function of numerous enzymes that are involved in mitochondrial energy metabolism (Wikipedia). Cardiolipin biosynthesis occurs mainly in the mitochondria, but there also exists an alternative synthesis route for CDP-diacylglycerol that takes place in the endoplasmic reticulum. This second route may supplement this pathway. All membrane-localized enzymes are coloured dark green in the image. First, dihydroxyacetone phosphate (or glycerone phosphate) from glycolysis is used by the cytosolic enzyme glycerol-3-phosphate dehydrogenase [NAD(+)] to synthesize sn-glycerol 3-phosphate. Second, the mitochondrial outer membrane enzyme glycerol-3-phosphate acyltransferase esterifies an acyl-group to the sn-1 position of sn-glycerol 3-phosphate to form 1-acyl-sn-glycerol 3-phosphate (lysophosphatidic acid or LPA). Third, the enzyme 1-acyl-sn-glycerol-3-phosphate acyltransferase converts LPA into phosphatidic acid (PA or 1,2-diacyl-sn-glycerol 3-phosphate) by esterifying an acyl-group to the sn-2 position of the glycerol backbone. PA is then transferred to the inner mitochondrial membrane to continue cardiolipin synthesis. Fourth, magnesium-dependent phosphatidate cytidylyltransferase catalyzes the conversion of PA into CDP-diacylglycerol. Fifth, CDP-diacylglycerol--glycerol-3-phosphate 3-phosphatidyltransferase synthesizes phosphatidylglycerophosphate (PGP). Sixth, phosphatidylglycerophosphatase and protein-tyrosine phosphatase dephosphorylates PGP to form phosphatidylglycerol (PG). Last, cardiolipin synthase catalyzes the synthesis of cardiolipin by transferring a phosphatidyl group from a second CDP-diacylglycerol to PG. It requires a divalent metal cation cofactor.

References
PMID 15057822, PMID 22673903, PMID 15489334, PMID 15632090